E. coli iJR904 (bioasp/meneco-pp): Alanine and Aspartate Metabolism
Organism: an organism or community that the file does not name
5 reactions.
The model file names no subsystems; reactions are grouped by the subsystem or pathway that their identifiers have in BiGG, VMH, KEGG or MetaCyc, so a group may be only a fragment of its pathway.

1. L-alanine transaminase (ALATA_L), EC 2.6.1.2
   2-Oxoglutarate + ala-L <=> Pyruvate + glu-L  (cytosol)

2. Aspartate transaminase (ASPTA), EC 2.6.1.1
   2-Oxoglutarate + asp-L <=> glu-L + Oxaloacetate  (cytosol)

3. L-asparaginase (ASNN), EC 3.5.1.1, 3.5.1.38, 3.5.5.4
   asn-L + H2O => asp-L + Ammonium  (cytosol)

4. Asparagine synthetase (ASNS2), EC 6.3.1.1, 6.3.5.4
   asp-L + ATP C10H12N5O13P3 + Ammonium => H+ + Diphosphate + asn-L + AMP C10H12N5O7P  (cytosol)

5. L-aspartase (ASPT), EC 4.3.1.1
   asp-L => Ammonium + Fumarate  (cytosol)